A KEGG organism pathway
Organism: Rhodopseudomonas palustris TIE-1 (Prokaryotes > Bacteria > Alphaproteobacteria > Rhodopseudomonas)
Genes are placed on KEGG's reference pathway by orthology. The organism may not use every step.

## Reaction sequence 1
1. Pyruvate => (S)-2-Acetolactate. (S)-2-Acetolactate + CO2 <=> 2 Pyruvate (R00226, EC 2.2.1.6). Catalysed by acetolactate synthase I/II/III large subunit: Rpal_1808, Rpal_2212, Rpal_2242, Rpal_2570, Rpal_4284, Rpal_4440; acetolactate synthase I/III small subunit: Rpal_2243.
2. (S)-2-Acetolactate <=> 3-Hydroxy-3-methyl-2-oxobutanoic acid (R05071, EC 1.1.1.86). Catalysed by ketol-acid reductoisomerase: Rpal_2246.
3. 3-Hydroxy-3-methyl-2-oxobutanoic acid => (R)-2,3-Dihydroxy-3-methylbutanoate. (R)-2,3-Dihydroxy-3-methylbutanoate + NADP+ <=> 3-Hydroxy-3-methyl-2-oxobutanoic acid + NADPH + H+ (R04440, EC 1.1.1.86). Catalysed by ketol-acid reductoisomerase: Rpal_2246.
Alternative to steps 2-3: (S)-2-Acetolactate => (R)-2,3-Dihydroxy-3-methylbutanoate. (R)-2,3-Dihydroxy-3-methylbutanoate + NADP+ <=> (S)-2-Acetolactate + NADPH + H+ (R04439, EC 1.1.1.86). Catalysed by ketol-acid reductoisomerase: Rpal_2246.
4. (R)-2,3-Dihydroxy-3-methylbutanoate => 3-Methyl-2-oxobutanoic acid. (R)-2,3-Dihydroxy-3-methylbutanoate <=> 3-Methyl-2-oxobutanoic acid + H2O (R04441, EC 4.2.1.9). Catalysed by dihydroxy-acid dehydratase: Rpal_1648, Rpal_2585.
5. 3-Methyl-2-oxobutanoic acid <=> L-Valine. L-Valine + 2-Oxoglutarate <=> 3-Methyl-2-oxobutanoic acid + L-Glutamate (R01214, EC 2.6.1.42). Catalysed by branched-chain amino acid aminotransferase: Rpal_4854, Rpal_5073.
6. New starting compound: 2-Oxobutanoate => (S)-2-Aceto-2-hydroxybutanoate. Pyruvate + 2-Oxobutanoate <=> (S)-2-Aceto-2-hydroxybutanoate + CO2 (R08648, EC 2.2.1.6). Catalysed by acetolactate synthase I/II/III large subunit: Rpal_1808, Rpal_2212, Rpal_2242, Rpal_2570, Rpal_4284, Rpal_4440; acetolactate synthase I/III small subunit: Rpal_2243.
7. (S)-2-Aceto-2-hydroxybutanoate <=> (R)-3-Hydroxy-3-methyl-2-oxopentanoate (R05069, EC 1.1.1.86). Catalysed by ketol-acid reductoisomerase: Rpal_2246.
8. (R)-3-Hydroxy-3-methyl-2-oxopentanoate => (R)-2,3-Dihydroxy-3-methylpentanoate. (R)-2,3-Dihydroxy-3-methylpentanoate + NADP+ <=> (R)-3-Hydroxy-3-methyl-2-oxopentanoate + NADPH + H+ (R05068, EC 1.1.1.86). Catalysed by ketol-acid reductoisomerase: Rpal_2246.
9. (R)-2,3-Dihydroxy-3-methylpentanoate => (S)-3-Methyl-2-oxopentanoic acid. (R)-2,3-Dihydroxy-3-methylpentanoate <=> (S)-3-Methyl-2-oxopentanoic acid + H2O (R05070, EC 4.2.1.9). Catalysed by dihydroxy-acid dehydratase: Rpal_1648, Rpal_2585.
10. (S)-3-Methyl-2-oxopentanoic acid <=> L-Isoleucine. L-Isoleucine + 2-Oxoglutarate <=> (S)-3-Methyl-2-oxopentanoic acid + L-Glutamate (R02199, EC 2.6.1.42). Catalysed by branched-chain amino acid aminotransferase: Rpal_4854, Rpal_5073.

## Reaction sequence 2
1. Oxaloacetate + Acetyl-CoA => Citrate. Citrate + CoA <=> Acetyl-CoA + H2O + Oxaloacetate (R00351, EC 2.3.3.1, 2.3.3.5). Catalysed by citrate synthase: Rpal_3253; 2-methylcitrate synthase: Rpal_2647.
2. Citrate => Isocitrate. Citrate <=> cis-Aconitate + H2O (R01325, EC 4.2.1.3). Catalysed by aconitate hydratase A / 2-methylisocitrate dehydratase: Rpal_0199. Then: Isocitrate <=> cis-Aconitate + H2O (R01900, EC 4.2.1.3). Catalysed by aconitate hydratase A / 2-methylisocitrate dehydratase: Rpal_0199. Alternatively: Citrate <=> Isocitrate (R01324, EC 4.2.1.3). Catalysed by aconitate hydratase A / 2-methylisocitrate dehydratase: Rpal_0199.
3. Isocitrate => 2-Oxoglutarate. Isocitrate + NADP+ <=> Oxalosuccinate + NADPH + H+ (R01899, EC 1.1.1.42). Catalysed by isocitrate dehydrogenase: Rpal_4362. Then: Oxalosuccinate <=> 2-Oxoglutarate + CO2 (R00268, EC 1.1.1.42). Catalysed by isocitrate dehydrogenase: Rpal_4362. Alternatively: Isocitrate + NADP+ <=> 2-Oxoglutarate + CO2 + NADPH + H+ (R00267, EC 1.1.1.42). Catalysed by isocitrate dehydrogenase: Rpal_4362.

## Reaction sequence 3
1. L-Glutamate => N-Acetyl-L-glutamate. Acetyl-CoA + L-Glutamate <=> CoA + N-Acetyl-L-glutamate (R00259, EC 2.3.1.1). Catalysed by glutamate N-acetyltransferase / amino-acid N-acetyltransferase: Rpal_0595; N-acetylglutamate synthase: Rpal_4371.
2. N-Acetyl-L-glutamate => N-Acetyl-L-glutamate 5-phosphate. ATP + N-Acetyl-L-glutamate <=> ADP + N-Acetyl-L-glutamate 5-phosphate (R02649, EC 2.7.2.8). Catalysed by acetylglutamate kinase: Rpal_0633.
3. N-Acetyl-L-glutamate 5-phosphate => N-Acetyl-L-glutamate 5-semialdehyde. N-Acetyl-L-glutamate 5-semialdehyde + Orthophosphate + NADP+ <=> N-Acetyl-L-glutamate 5-phosphate + NADPH + H+ (R03443, EC 1.2.1.38). Catalysed by N-acetyl-gamma-glutamyl-phosphate reductase: Rpal_2770.
4. N-Acetyl-L-glutamate 5-semialdehyde => N-Acetylornithine. N-Acetylornithine + 2-Oxoglutarate <=> N-Acetyl-L-glutamate 5-semialdehyde + L-Glutamate (R02283, EC 2.6.1.11). Catalysed by acetylornithine/N-succinyldiaminopimelate aminotransferase: Rpal_5259.
5. N-Acetylornithine => L-Ornithine. N-Acetylornithine + H2O <=> Acetate + L-Ornithine (R00669, EC 3.5.1.16). Catalysed by acetylornithine deacetylase: Rpal_2569, Rpal_3442. Alternatively: N-Acetylornithine + L-Glutamate <=> L-Ornithine + N-Acetyl-L-glutamate (R02282, EC 2.3.1.35). Catalysed by glutamate N-acetyltransferase / amino-acid N-acetyltransferase: Rpal_0595.

## Reaction sequence 4
1. 3-Methyl-2-oxobutanoic acid + Acetyl-CoA => alpha-Isopropylmalate. alpha-Isopropylmalate + CoA <=> Acetyl-CoA + 3-Methyl-2-oxobutanoic acid + H2O (R01213, EC 2.3.3.13). Catalysed by 2-isopropylmalate synthase: Rpal_2211, Rpal_2259, Rpal_5146.
2. alpha-Isopropylmalate => (2R,3S)-3-Isopropylmalate. alpha-Isopropylmalate <=> 2-Isopropylmaleate + H2O (R03968, EC 4.2.1.33). Catalysed by 3-isopropylmalate/(R)-2-methylmalate dehydratase large subunit: Rpal_0240; 3-isopropylmalate/(R)-2-methylmalate dehydratase small subunit: Rpal_0234. Then: (2R,3S)-3-Isopropylmalate <=> 2-Isopropylmaleate + H2O (R04001, EC 4.2.1.33). Catalysed by 3-isopropylmalate/(R)-2-methylmalate dehydratase large subunit: Rpal_0240; 3-isopropylmalate/(R)-2-methylmalate dehydratase small subunit: Rpal_0234.
3. (2R,3S)-3-Isopropylmalate => 4-Methyl-2-oxopentanoate. (2R,3S)-3-Isopropylmalate + NAD+ <=> (2S)-2-Isopropyl-3-oxosuccinate + NADH + H+ (R04426, EC 1.1.1.85). Catalysed by 3-isopropylmalate dehydrogenase: Rpal_0226. Then: 4-Methyl-2-oxopentanoate + CO2 <=> (2S)-2-Isopropyl-3-oxosuccinate (R01652). Non-enzymatic.

## Reaction sequence 5
1. Pyruvate + Thiamin diphosphate => 2-(alpha-Hydroxyethyl)thiamine diphosphate. Pyruvate + Thiamin diphosphate <=> 2-(alpha-Hydroxyethyl)thiamine diphosphate + CO2 (R00014, EC 1.2.4.1, 2.2.1.6). Catalysed by pyruvate dehydrogenase E1 component subunit alpha: Rpal_3209; pyruvate dehydrogenase E1 component subunit beta: Rpal_3208; acetolactate synthase I/II/III large subunit: Rpal_1808, Rpal_2212, Rpal_2242, Rpal_2570, Rpal_4284, Rpal_4440; acetolactate synthase I/III small subunit: Rpal_2243.
2. 2-(alpha-Hydroxyethyl)thiamine diphosphate + Enzyme N6-(lipoyl)lysine <=> [Dihydrolipoyllysine-residue acetyltransferase] S-acetyldihydrolipoyllysine + Thiamin diphosphate (R03270, EC 1.2.4.1). Catalysed by pyruvate dehydrogenase E1 component subunit alpha: Rpal_3209; pyruvate dehydrogenase E1 component subunit beta: Rpal_3208.
3. [Dihydrolipoyllysine-residue acetyltransferase] S-acetyldihydrolipoyllysine => Acetyl-CoA + Enzyme N6-(dihydrolipoyl)lysine. Acetyl-CoA + Enzyme N6-(dihydrolipoyl)lysine <=> CoA + [Dihydrolipoyllysine-residue acetyltransferase] S-acetyldihydrolipoyllysine (R02569, EC 2.3.1.12). Catalysed by pyruvate dehydrogenase E2 component (dihydrolipoyllysine-residue acetyltransferase): Rpal_3206.
Alternative to steps 1-3: Pyruvate => Acetyl-CoA. Pyruvate + CoA + NAD+ <=> Acetyl-CoA + CO2 + NADH + H+ (R00209, EC 1.2.1.104). Catalysed by pyruvate dehydrogenase E1 component subunit alpha: Rpal_3209; pyruvate dehydrogenase E1 component subunit beta: Rpal_3208; dihydrolipoyl dehydrogenase: Rpal_0180, Rpal_3205; pyruvate dehydrogenase E2 component (dihydrolipoyllysine-residue acetyltransferase): Rpal_3206. Alternatively: 2 Reduced ferredoxin + Acetyl-CoA + CO2 + 2 H+ <=> 2 Oxidized ferredoxin + Pyruvate + CoA (R01196, EC 1.2.7.1, 1.2.7.11). Catalysed by 2-oxoglutarate/2-oxoacid ferredoxin oxidoreductase subunit alpha: Rpal_1419; 2-oxoglutarate/2-oxoacid ferredoxin oxidoreductase subunit beta: Rpal_1420; pyruvate-ferredoxin/flavodoxin oxidoreductase: Rpal_5202. Alternatively: Pyruvate + CoA + Oxidized flavodoxin <=> Acetyl-CoA + CO2 + Reduced flavodoxin (R10866, EC 1.2.8.1). Catalysed by pyruvate-ferredoxin/flavodoxin oxidoreductase: Rpal_5202.
4. Enzyme N6-(dihydrolipoyl)lysine => Enzyme N6-(lipoyl)lysine. Enzyme N6-(dihydrolipoyl)lysine + NAD+ <=> Enzyme N6-(lipoyl)lysine + NADH + H+ (R07618, EC 1.8.1.4). Catalysed by dihydrolipoyl dehydrogenase: Rpal_0180, Rpal_3205.

## Reaction sequence 6 (genes listed for only part of it)
1. Pyruvate => (R)-2-Methylmalate. Reaction R07399. No gene is listed for this step.
2. (R)-2-Methylmalate => 2-Methylmaleate. (R)-2-Methylmalate <=> 2-Methylmaleate + H2O (R03896, EC 4.2.1.35). Catalysed by 3-isopropylmalate/(R)-2-methylmalate dehydratase large subunit: Rpal_0240; 3-isopropylmalate/(R)-2-methylmalate dehydratase small subunit: Rpal_0234.
3. 2-Methylmaleate => D-erythro-3-Methylmalate. 2-Methylmaleate + H2O <=> D-erythro-3-Methylmalate (R03898, EC 4.2.1.35). Catalysed by 3-isopropylmalate/(R)-2-methylmalate dehydratase large subunit: Rpal_0240; 3-isopropylmalate/(R)-2-methylmalate dehydratase small subunit: Rpal_0234.
4. D-erythro-3-Methylmalate => 2-Oxobutanoate. 2-Oxobutanoate + CO2 + NADH + H+ <=> D-erythro-3-Methylmalate + NAD+ (R00994, EC 1.1.1.85). Catalysed by 3-isopropylmalate dehydrogenase: Rpal_0226.

## Further reactions
L-Aspartate => 4-Phospho-L-aspartate. ATP + L-Aspartate <=> ADP + 4-Phospho-L-aspartate (R00480, EC 2.7.2.4). Catalysed by aspartate kinase: Rpal_0608.
4-Phospho-L-aspartate => L-Aspartate 4-semialdehyde. L-Aspartate 4-semialdehyde + Orthophosphate + NADP+ <=> 4-Phospho-L-aspartate + NADPH + H+ (R02291, EC 1.2.1.11). Catalysed by aspartate-semialdehyde dehydrogenase: Rpal_0229.
Links 2-Oxoglutarate + L-Phenylalanine and L-Glutamate + Phenylpyruvate. L-Phenylalanine + 2-Oxoglutarate <=> Phenylpyruvate + L-Glutamate (R00694, EC 2.6.1.1). Catalysed by aspartate aminotransferase: Rpal_4809.
Links 2-Oxoglutarate + L-Tyrosine and L-Glutamate + 3-(4-Hydroxyphenyl)pyruvate. L-Tyrosine + 2-Oxoglutarate <=> 3-(4-Hydroxyphenyl)pyruvate + L-Glutamate (R00734, EC 2.6.1.1). Catalysed by aspartate aminotransferase: Rpal_4809.
2-Oxoglutarate => Succinyl-CoA. 2 Reduced ferredoxin + Succinyl-CoA + CO2 + 2 H+ <=> 2 Oxidized ferredoxin + 2-Oxoglutarate + CoA (R01197, EC 1.2.7.11, 1.2.7.3). Catalysed by 2-oxoglutarate/2-oxoacid ferredoxin oxidoreductase subunit alpha: Rpal_1419; 2-oxoglutarate/2-oxoacid ferredoxin oxidoreductase subunit beta: Rpal_1420; 2-oxoglutarate ferredoxin oxidoreductase subunit gamma: Rpal_1421.
2-Oxoglutarate => Succinyl-CoA. 2-Oxoglutarate + CoA + NAD+ <=> Succinyl-CoA + CO2 + NADH + H+ (R08549, EC 1.2.1.105). Catalysed by 2-oxoglutarate dehydrogenase E1 component: Rpal_0184; dihydrolipoyl dehydrogenase: Rpal_0180, Rpal_3205; 2-oxoglutarate dehydrogenase E2 component (dihydrolipoamide succinyltransferase): Rpal_0183.
2-Oxoadipate => Glutaryl-CoA. 2-Oxoadipate + CoA + NAD+ <=> Glutaryl-CoA + CO2 + NADH + H+ (R01933, EC 1.2.1.-). Catalysed by dihydrolipoyl dehydrogenase: Rpal_0180, Rpal_3205; 2-oxoglutarate dehydrogenase E2 component (dihydrolipoamide succinyltransferase): Rpal_0183.
3-Methyl-2-oxobutanoic acid => 2-Methylpropanoyl-CoA. 3-Methyl-2-oxobutanoic acid + CoA + NAD+ <=> 2-Methylpropanoyl-CoA + CO2 + NADH + H+ (R01210, EC 1.2.1.25). Catalysed by dihydrolipoyl dehydrogenase: Rpal_0180, Rpal_3205.
2-Oxobutanoate <=> (S)-2-Aminobutanoate. (S)-2-Aminobutanoate + 2-Oxoglutarate <=> 2-Oxobutanoate + L-Glutamate (R10991, EC 2.6.1.42). Catalysed by branched-chain amino acid aminotransferase: Rpal_4854, Rpal_5073.
(S)-3-Methyl-2-oxopentanoic acid => (S)-2-Methylbutanoyl-CoA. (S)-3-Methyl-2-oxopentanoic acid + CoA + NAD+ <=> (S)-2-Methylbutanoyl-CoA + CO2 + NADH + H+ (R03171, EC 1.2.1.25). Catalysed by dihydrolipoyl dehydrogenase: Rpal_0180, Rpal_3205.
Oxaloacetate <=> L-Aspartate. L-Aspartate + 2-Oxoglutarate <=> Oxaloacetate + L-Glutamate (R00355, EC 2.6.1.1). Catalysed by aspartate aminotransferase: Rpal_4809.
alpha-Isopropylmalate => (2R,3S)-3-Isopropylmalate. (2R,3S)-3-Isopropylmalate <=> alpha-Isopropylmalate (R10170, EC 4.2.1.33). Catalysed by 3-isopropylmalate/(R)-2-methylmalate dehydratase large subunit: Rpal_0240; 3-isopropylmalate/(R)-2-methylmalate dehydratase small subunit: Rpal_0234.
(2R,3S)-3-Isopropylmalate => 4-Methyl-2-oxopentanoate. (2R,3S)-3-Isopropylmalate + NAD+ <=> 4-Methyl-2-oxopentanoate + CO2 + NADH + H+ (R10052, EC 1.1.1.85). Catalysed by 3-isopropylmalate dehydrogenase: Rpal_0226.
4-Methyl-2-oxopentanoate <=> L-Leucine. L-Leucine + 2-Oxoglutarate <=> 4-Methyl-2-oxopentanoate + L-Glutamate (R01090, EC 2.6.1.42). Catalysed by branched-chain amino acid aminotransferase: Rpal_4854, Rpal_5073.
4-Methyl-2-oxopentanoate => 3-Methylbutanoyl-CoA. 4-Methyl-2-oxopentanoate + CoA + NAD+ <=> 3-Methylbutanoyl-CoA + CO2 + NADH + H+ (R01651, EC 1.2.1.25). Catalysed by dihydrolipoyl dehydrogenase: Rpal_0180, Rpal_3205.
L-Alanine <=> Pyruvate. L-Alanine + Glyoxylate <=> Pyruvate + Glycine (R00369, EC 2.6.1.44). Catalysed by alanine-glyoxylate transaminase / serine-glyoxylate transaminase / serine-pyruvate transaminase: Rpal_0857.
2-(2'-Methylthio)ethylmalic acid <=> 3-(2'-Methylthio)ethylmalic acid (R08620, EC 4.2.1.170). Catalysed by 3-isopropylmalate/(R)-2-methylmalate dehydratase large subunit: Rpal_0240.
Links 2-Oxo-5-methylthiopentanoic acid and Homomethionine. 2-Oxo-5-methylthiopentanoic acid + L-Amino acid <=> Homomethionine + 2-Oxo acid (R08622, EC 2.6.1.-). Catalysed by branched-chain amino acid aminotransferase: Rpal_4854, Rpal_5073.
2-(3'-Methylthio)propylmalic acid <=> 3-(3'-Methylthio)propylmalic acid (R08624, EC 4.2.1.170). Catalysed by 3-isopropylmalate/(R)-2-methylmalate dehydratase large subunit: Rpal_0240.
Links 2-Oxo-6-methylthiohexanoic acid and Dihomomethionine. 2-Oxo-6-methylthiohexanoic acid + L-Amino acid <=> Dihomomethionine + 2-Oxo acid (R08626, EC 2.6.1.-). Catalysed by branched-chain amino acid aminotransferase: Rpal_4854, Rpal_5073.
2-(4'-Methylthio)butylmalic acid <=> 3-(4'-Methylthio)butylmalic acid (R08628, EC 4.2.1.170). Catalysed by 3-isopropylmalate/(R)-2-methylmalate dehydratase large subunit: Rpal_0240.
2-(5'-Methylthio)pentylmalic acid <=> 3-(5'-Methylthio)pentylmalic acid (R08634, EC 4.2.1.170). Catalysed by 3-isopropylmalate/(R)-2-methylmalate dehydratase large subunit: Rpal_0240.
2-(6'-Methylthio)hexylmalic acid <=> 3-(6'-Methylthio)hexylmalic acid (R08641, EC 4.2.1.170). Catalysed by 3-isopropylmalate/(R)-2-methylmalate dehydratase large subunit: Rpal_0240.
2-(7'-Methylthio)heptylmalic acid <=> 3-(7'-Methylthio)heptylmalic acid (R08645, EC 4.2.1.170). Catalysed by 3-isopropylmalate/(R)-2-methylmalate dehydratase large subunit: Rpal_0240.

Name of this pathway: 2-Oxocarboxylic acid metabolism - Rhodopseudomonas palustris TIE-1
KEGG pathway rpt01210
Class: Pathway map

2-Oxocarboxylic acids, also called 2-oxo acids and alpha-keto acids, are the most elementary set of metabolites that includes pyruvate (2-oxopropanoate), 2-oxobutanoate, oxaloacetate (2-oxosuccinate) and 2-oxoglutarate. This diagram illustrates the architecture of chain extension and modification reaction modules for 2-oxocarboxylic acids. The chain extension module RM001 is a tricarboxylic pathway where acetyl-CoA derived carbon is used to extend the chain length by one. The chain modification modules RM002 (including RM032) and RM033, together with a reductive amination step (RC00006 or RC00036), generate basic and branched-chain amino acids, respectively. The modification module RM030 is used in the biosynthesis of glucosinolates, a class of plant secondary metabolites, for conversion to oxime followed by addition of thio-glucose moiety. Furthermore, the chain extension from 2-oxoadipate to 2-oxosuberate is followed by coenzyme B biosynthesis in methonogenic archaea.

## Modules complete in this genome
Valine/isoleucine biosynthesis, pyruvate => valine / 2-oxobutanoate => isoleucine (M00019)
Ornithine biosynthesis, glutamate => ornithine (M00028)
Citrate cycle, first carbon oxidation, oxaloacetate => 2-oxoglutarate (M00010)
Citrate cycle, second carbon oxidation, 2-oxoglutarate => oxaloacetate (M00011)
Leucine biosynthesis, 2-oxoisovalerate => 2-oxoisocaproate (M00432)
Pyruvate oxidation, pyruvate => acetyl-CoA (M00307)
